# Pyruvate metabolism - Corynebacterium diphtheriae C7 (beta)
KEGG pathway cds00620
Organism: Corynebacterium diphtheriae C7 (beta) (Prokaryotes > Bacteria > Actinomycetota > Corynebacterium)
The steps and any description are KEGG's general ones. This genome's genes are matched to them by orthology.
Class: Metabolism > Carbohydrate metabolism

## Pyruvate oxidation, pyruvate => acetyl-CoA (module M00307, complete in this genome)
Step 1: Pyruvate + Thiamin diphosphate => 2-(alpha-Hydroxyethyl)thiamine diphosphate. Pyruvate + Thiamin diphosphate <=> 2-(alpha-Hydroxyethyl)thiamine diphosphate + CO2 (R00014, EC 1.2.4.1). Catalysed by pyruvate dehydrogenase E1 component: aceE (CDC7B_1671).
Step 2: 2-(alpha-Hydroxyethyl)thiamine diphosphate + Enzyme N6-(lipoyl)lysine <=> [Dihydrolipoyllysine-residue acetyltransferase] S-acetyldihydrolipoyllysine + Thiamin diphosphate (R03270, EC 1.2.4.1). Catalysed by pyruvate dehydrogenase E1 component: aceE.
Step 3: [Dihydrolipoyllysine-residue acetyltransferase] S-acetyldihydrolipoyllysine <=> Acetyl-CoA + Enzyme N6-(dihydrolipoyl)lysine. Acetyl-CoA + Enzyme N6-(dihydrolipoyl)lysine <=> CoA + [Dihydrolipoyllysine-residue acetyltransferase] S-acetyldihydrolipoyllysine (R02569, EC 2.3.1.12). Catalysed by pyruvate dehydrogenase E2 component (dihydrolipoyllysine-residue acetyltransferase): sucB (CDC7B_1636).
* Alternative to steps 1-3: Pyruvate => Acetyl-CoA. Pyruvate + CoA + NAD+ <=> Acetyl-CoA + CO2 + NADH + H+ (R00209, EC 1.2.1.104). Catalysed by pyruvate dehydrogenase E1 component: aceE; dihydrolipoyl dehydrogenase: lpd (CDC7B_0313); pyruvate dehydrogenase E2 component (dihydrolipoyllysine-residue acetyltransferase): sucB.
Step 4: Enzyme N6-(dihydrolipoyl)lysine <=> Enzyme N6-(lipoyl)lysine. Enzyme N6-(dihydrolipoyl)lysine + NAD+ <=> Enzyme N6-(lipoyl)lysine + NADH + H+ (R07618, EC 1.8.1.4). Catalysed by dihydrolipoyl dehydrogenase: lpd.

## Phosphate acetyltransferase-acetate kinase pathway, acetyl-CoA => acetate (module M00579, complete in this genome)
Step 1: Acetyl-CoA <=> Acetyl phosphate. Acetyl-CoA + Orthophosphate <=> CoA + Acetyl phosphate (R00230, EC 2.3.1.8). Catalysed by phosphate acetyltransferase: pta (CDC7B_2005).
Step 2: Acetyl phosphate <=> Acetate. ATP + Acetate <=> ADP + Acetyl phosphate (R00315, EC 2.7.2.1). Catalysed by acetate kinase: ackA (CDC7B_2004).

## CAM (Crassulacean acid metabolism), dark (module M00168, complete in this genome)
Step 1: Phosphoenolpyruvate + CO2 => Oxaloacetate. Orthophosphate + Oxaloacetate <=> H2O + Phosphoenolpyruvate + CO2 (R00345, EC 4.1.1.31). Catalysed by phosphoenolpyruvate carboxylase: ppc (CDC7B_1044).
Step 2: Oxaloacetate <=> (S)-Malate. (S)-Malate + NAD+ <=> Oxaloacetate + NADH + H+ (R00342, EC 1.1.1.37). Catalysed by malate dehydrogenase: mdh (CDC7B_1769).

## Further reactions
* Phosphoenolpyruvate => Pyruvate. ATP + Pyruvate <=> ADP + Phosphoenolpyruvate (R00200, EC 2.7.1.40). Catalysed by pyruvate kinase: pyk (CDC7B_1551).
* Acetyl phosphate => Acetate. Acetyl phosphate + H2O <=> Acetate + Orthophosphate (R00317, EC 3.6.1.7). Catalysed by acylphosphatase: CDC7B_1532.
* Acetyl-CoA + Formate <=> Pyruvate. Acetyl-CoA + Formate <=> CoA + Pyruvate (R00212, EC 2.3.1.54). Catalysed by formate C-acetyltransferase: pflB (CDC7B_0326).
* Acetyl-CoA => Acetoacetyl-CoA. 2 Acetyl-CoA <=> CoA + Acetoacetyl-CoA (R00238, EC 2.3.1.9). Catalysed by acetyl-CoA C-acetyltransferase: fadA (CDC7B_2109).
* Pyruvate => Oxaloacetate. ATP + Pyruvate + HCO3- <=> ADP + Orthophosphate + Oxaloacetate (R00344, EC 6.4.1.1). Catalysed by pyruvate carboxylase: pyc (CDC7B_0599).
* Pyruvate => Acetate. Pyruvate + Ubiquinone + H2O <=> Acetate + Ubiquinol + CO2 (R03145, EC 1.2.5.1). Catalysed by pyruvate dehydrogenase (quinone): poxB (CDC7B_1911).
* Acetate <=> Acetyl-CoA. Succinyl-CoA + Acetate <=> Acetyl-CoA + Succinate (R10343, EC 2.8.3.18). Catalysed by succinyl-CoA:acetate CoA-transferase: cat1 (CDC7B_1876).
* Acetyl-CoA => Malonyl-CoA. ATP + Acetyl-CoA + HCO3- <=> ADP + Orthophosphate + Malonyl-CoA (R00742, EC 6.4.1.2). Catalysed by acetyl-CoA/propionyl-CoA/long-chain acyl-CoA carboxylase, biotin carboxylase, biotin carboxyl carrier protein: accBC (CDC7B_0602).
* Acetyl-CoA => alpha-Isopropylmalate. alpha-Isopropylmalate + CoA <=> Acetyl-CoA + 3-Methyl-2-oxobutanoic acid + H2O (R01213, EC 2.3.3.13). Catalysed by 2-isopropylmalate synthase: leuA (CDC7B_0214).
* Phosphoenolpyruvate => Pyruvate. Nucleoside triphosphate + Pyruvate <=> NDP + Phosphoenolpyruvate (R02320, EC 2.7.1.40). Catalysed by pyruvate kinase: pyk.
* Oxaloacetate <=> Phosphoenolpyruvate. GTP + Oxaloacetate <=> GDP + Phosphoenolpyruvate + CO2 (R00431, EC 4.1.1.32). Catalysed by phosphoenolpyruvate carboxykinase (GTP): pck (CDC7B_2157).
* Oxaloacetate <=> Phosphoenolpyruvate. ITP + Oxaloacetate <=> IDP + Phosphoenolpyruvate + CO2 (R00726, EC 4.1.1.32). Catalysed by phosphoenolpyruvate carboxykinase (GTP): pck.
* (S)-Malate <=> Fumarate. (S)-Malate <=> Fumarate + H2O (R01082, EC 4.2.1.2). Catalysed by fumarate hydratase, class II: fum (CDC7B_0853).
* (S)-Malate <=> Oxaloacetate. (S)-Malate + FAD <=> Oxaloacetate + FADH2 (R01257, EC 1.1.5.4). Catalysed by malate dehydrogenase (quinone): mqo (CDC7B_1494).
* (S)-Lactate <=> Pyruvate. (S)-Lactate + NAD+ <=> Pyruvate + NADH + H+ (R00703, EC 1.1.1.27). Catalysed by L-lactate dehydrogenase: ldh1 (CDC7B_0371), ldh2 (CDC7B_2229).
* Acetaldehyde <=> Acetate. Acetaldehyde + NADP+ + H2O <=> Acetate + NADPH + H+ (R00711, EC 1.2.1.-). Catalysed by aldehyde dehydrogenase: aldA (CDC7B_2087).
* Ethanol <=> Acetaldehyde. Ethanol + NAD+ <=> Acetaldehyde + NADH + H+ (R00754, EC 1.1.1.1). Catalysed by alcohol dehydrogenase, propanol-preferring: adhA (CDC7B_2086).
* (R)-S-Lactoylglutathione => (R)-Lactate. (R)-S-Lactoylglutathione + H2O <=> Glutathione + (R)-Lactate (R01736, EC 3.1.2.6). Catalysed by hydroxyacylglutathione hydrolase: CDC7B_1353.

## Modules complete in this genome
* Phosphate acetyltransferase-acetate kinase pathway, acetyl-CoA => acetate (M00579)
* CAM (Crassulacean acid metabolism), dark (M00168)
* Pyruvate oxidation, pyruvate => acetyl-CoA (M00307)
